Tetrahydrobiopterin metabolism in Salmonella enterica subsp enterica serovar Typhimurium str STm3
Subsystem of AGORA2 Salmonella enterica subsp enterica serovar Typhimurium str STm3, a genome-scale metabolic model of Salmonella enterica subsp enterica serovar Typhimurium str STm3, version 2.01. It holds 3 reactions and 2 genes.

reaction | equation | compartment | EC | gene rule | PMID
6, 7-Dihydropteridine Reductase | 6,7-dihydrobiopterin + H+ + NADH → NAD+ + 5,6,7,8-tetrahydrobiopterin | cytosol | 1.5.1.34 | B573_RS30285 | -
GTP Cyclohydrolase I | GTP + H2O → 7,8-dihydroneopterin 3-triphosphate(4-) + Formate + H+ | cytosol | 3.5.4.16 | 1218145.3.2216_1.peg | -
NADPH:6, 7-Dihydropteridine Oxidoreductase Ec:1.5.1.34 | 6,7-dihydrobiopterin + H+ + NADPH → NADP+ + 5,6,7,8-tetrahydrobiopterin | cytosol | - | B573_RS30285 | -

Genes: B573_RS30285, 1218145.3.2216_1.peg